Amino sugar and nucleotide sugar metabolism in Bacteroidales bacterium H5 (metagenomic species pangenome msp_0428)
Subsystem of Gut microbiome atlas model msp_0428, a genome-scale metabolic model of Bacteroidales bacterium H5 (metagenomic species pangenome msp_0428). It holds 17 reactions.
The model file names no subsystems; reactions are grouped by the subsystem or pathway that their identifiers have in BiGG, VMH, KEGG or MetaCyc, so a group may be only a fragment of its pathway.

- H2O + Chitobiose -> 2 N-Acetyl-D-glucosamine in the cytosol. Hexosaminidase (EC 3.2.1.52), no gene assigned.
- ATP + D-Galacturonate -> ADP + D-Galacturonate 1-phosphate in the cytosol. ATP:D-galacturonate 1-phosphotransferase (EC 2.7.1.44), no gene assigned.
- H2O + N-Acetyl-D-glucosamine 6-phosphate -> Acetate + D-Glucosamine phosphate in the cytosol. N-Acetyl-D-glucosamine-6-phosphate amidohydrolase (EC 3.5.1.25), no gene assigned.
- D-Glucosamine1-phosphate <-> D-Glucosamine phosphate in the cytosol. D-Glucosamine 1-phosphate 1,6-phosphomutase (EC 5.4.2.10, 5.4.2.2), no gene assigned.
- CTP + NeuNGc -> PPi + CMP-NeuNGc in the cytosol. CTP:N-acylneuraminate cytidylyltransferase (EC 2.7.7.43), no gene assigned.
- H2O + Phosphoenolpyruvate + N-Acetylmannosamine 6-phosphate -> Phosphate + H+ + N-Acetylneuraminate 9-phosphate in the cytosol. N-Acetylneuraminate 9-phosphate pyruvate-lyase (EC 2.5.1.56, 2.5.1.57), no gene assigned.
- 2-Oxoglutarate + UDP-2-acetamido-4-amino-2,4,6-trideoxyglucose -> L-Glutamate + UDP-2-acetamido-4-dehydro-2,6-dideoxyglucose in the cytosol. UDP-2-acetamido-4-amino-2,4,6-trideoxyglucose:2-oxoglutarate (EC 2.6.1.34), no gene assigned.
- Acetyl-CoA + D-Glucosamine1-phosphate -> CoA + H+ + N-Acetyl-D-glucosamine1-phosphate in the cytosol. Acetyl-CoA:D-glucosamine-1-phosphate N-acetyltransferase (EC 2.3.1.157, 2.3.1.4), no gene assigned.
- UTP + N-Acetyl-D-glucosamine1-phosphate <-> PPi + UDP-N-acetylglucosamine in the cytosol. UTP:N-acetyl-alpha-D-glucosamine-1-phosphate uridylyltransferase (EC 2.7.7.23), no gene assigned.
- UDP-N-acetylglucosamine <-> UDP-N-acetyl-D-mannosamine in the cytosol. UDP-N-acetyl-D-glucosamine 2-epimerase (EC 5.1.3.14), no gene assigned.
- H2O + UDP-N-acetyl-D-mannosamine -> UDP + N-Acetyl-D-mannosamine in the cytosol. rxn01953 (EC 3.1.4.-, 5.1.3.14), no gene assigned.
- H2O + Phosphoenolpyruvate + N-Acetyl-D-mannosamine -> Phosphate + H+ + Neu5Ac in the cytosol. N-Acetylneuraminate pyruvate-lyase (pyruvate-phosphorylating) (EC 2.5.1.56, 4.1.3.19), no gene assigned.
- CTP + Neu5Ac -> PPi + CMP-N-acetylneuraminate in the cytosol. CTP:N-acylneuraminate cytidylyltransferase (EC 2.7.7.43), no gene assigned.
- UDP-N-acetylglucosamine + Phosphoenolpyruvate <-> Phosphate + H+ + UDP-N-acetylglucosamine enolpyruvate in the cytosol. Phosphoenolpyruvate:UDP-N-acetyl-D-glucosamine (EC 2.5.1.7), no gene assigned.
- NADH + H+ + UDP-N-acetylglucosamine enolpyruvate -> NAD + UDP-MurNAc in the cytosol. UDP-N-acetylmuramate:NADP+ oxidoreductase (EC 1.1.1.158), no gene assigned.
- NADPH + H+ + UDP-N-acetylglucosamine enolpyruvate -> NADP + UDP-MurNAc in the cytosol. UDP-N-acetylmuramate:NADP+ oxidoreductase (EC 1.1.1.158), no gene assigned.
- Undecaprenylphosphate + UDP-L-Ara4FN <-> UDP + Undecaprenyl phosphate alpha-L-Ara4FN in the cytosol. rxn07476 (EC 2.7.8.-), no gene assigned.